Pathway: Spliceosome - Plasmodium falciparum Dd2
KEGG pathway pfd03040
Organism: Plasmodium falciparum Dd2 (Eukaryotes > Protists > Alveolates > Apicomplexans)
The steps and any description are KEGG's general ones. This genome's genes are matched to them by orthology.
Class: Genetic Information Processing > Transcription

Genes:
  PFDG_00818: hypothetical protein similar to ATP-dependent RNA helicase [K12811; EC 5.6.2.7]
  PFDG_02090: ATP-dependent RNA helicase DHX8 [K12818; EC 5.6.2.6]
  PFDG_01152: hypothetical protein [K12820; EC 5.6.2.6]
  PFDG_03586: hypothetical protein similar to ribonucleoprotein [K11086]
  PFDG_04174: hypothetical protein similar to small nuclear ribonucleoprotein [K11097]
  PFDG_04439: predicted protein [K11098]
  PFDG_04305: hypothetical protein [K11093]
  PFDG_02218: helicase [K12823; EC 5.6.2.7]
  PFDG_02362: hypothetical protein [K11094]
  PFDG_00938: hypothetical protein similar to splicing factor [K12825]
  PFDG_01045: hypothetical protein [K12826]
  PFDG_01357: hypothetical protein [K12827]
  PFDG_02788: hypothetical protein [K12828]
  PFDG_01118: conserved hypothetical protein [K12829]
  PFDG_00008: hypothetical protein [K12830]
  PFDG_01696: conserved hypothetical protein [K12831]
  PFDG_02776: predicted protein [K12832]
  PFDG_03908: conserved hypothetical protein [K12834]
  PFDG_01878: splicing factor U2AF 35 kDa subunit [K12836]
  PFDG_03456: hypothetical protein similar to U2 snRNP auxiliary factor [K12837]
  PFDG_02255: predicted protein [K12840]
  PFDG_04792: conserved hypothetical protein [K12840]
  PFDG_04061: conserved hypothetical protein [K12621]
  PFDG_01423: hypothetical protein [K12625]
  PFDG_01270: hypothetical protein [K12626]
  PFDG_04009: hypothetical protein [K12843]
  PFDG_01529: hypothetical protein [K12662]
  PFDG_00408: hypothetical protein [K12844]
  PFDG_04086: conserved hypothetical protein [K12847]
  PFDG_04354: conserved hypothetical protein [K11984]
  PFDG_02283: conserved hypothetical protein [K12850]
  PFDG_02665: hypothetical protein similar to U5 small nuclear ribonuclear protein [K12852]
  PFDG_02463: hypothetical protein [K12854; EC 5.6.2.6]
  PFDG_03917: hypothetical protein similar to pre-mRNA splicing factor [K12855]
  PFDG_00265: hypothetical protein [K12856]
  PFDG_01387: hypothetical protein [K12857]
  PFDG_02199: hypothetical protein [K12858; EC 5.6.2.7]
  PFDG_03986: hypothetical protein [K12859]
  PFDG_02785: hypothetical protein [K10599; EC 2.3.2.27]
  PFDG_00578: hypothetical protein similar to Myb2 protein [K12860]
  PFDG_01219: predicted protein [K12863]
  PFDG_04044: conserved hypothetical protein [K12864]
  PFDG_01460: heat shock protein 70 kDa [K03283]
  PFDG_03467: hypothetical protein similar to chromapatatin-binding protein [K06063]
  PFDG_00019: hypothetical protein [K12867]
  PFDG_04652: hypothetical protein [K12733; EC 5.2.1.8]
  PFDG_02637: conserved hypothetical protein [K12871]
  PFDG_01286: hypothetical protein [K12872]
  PFDG_04332: hypothetical protein [K12873]
  PFDG_01836: conserved hypothetical protein [K12874]
  PFDG_02465: eukaryotic initiation factor [K13025; EC 5.6.2.7]
  PFDG_00512: conserved hypothetical protein [K12876]
  PFDG_00548: hypothetical protein [K12877]
  PFDG_00638: hypothetical protein [K12881]
  PFDG_01080: hypothetical protein [K12883]
  PFDG_02587: conserved hypothetical protein [K12890]
  PFDG_00465: conserved hypothetical protein [K12893]
  PFDG_01634: hypothetical protein [K12900]
